One subsystem of 397_or_mb1_mdr_rdr_dp_mb2_lib_bz_fix (JorgeAEP/JorgeEspejel_MasterThesis), a genome-scale metabolic model of an organism or community that the file does not name: 19 reactions and 27 genes.
The model file names no subsystems; reactions are grouped by the subsystem or pathway that their identifiers have in BiGG, VMH, KEGG or MetaCyc, so a group may be only a fragment of its pathway.

- Ethanol + Nicotinamide adenine dinucleotide phosphate <=> Acetaldehyde + H+ + Nicotinamide adenine dinucleotide phosphate - reduced in the cytosol. Alcohol dehydrogenase (ethanol, NADP) (EC 1.1.1.1, 1.1.1.184, 1.1.1.2, 1.1.1.21, 1.1.1.71), encoded by NHOLFE_03322.
- D-Glycerate 2-phosphate <=> H2O + Phosphoenolpyruvate in the cytosol. Enolase (EC 4.2.1.11), encoded by NHOLFE_05788.
- ADP + H+ + Phosphoenolpyruvate => ATP + Pyruvate in the cytosol. Pyruvate kinase (EC 2.7.1.40), encoded by NHOLFE_00276 or NHOLFE_02154 or NHOLFE_05307.
- L-Lactate + Nicotinamide adenine dinucleotide <=> H+ + Nicotinamide adenine dinucleotide - reduced + Pyruvate in the cytosol. L-lactate dehydrogenase (EC 1.1.1.27), encoded by NHOLFE_02930.
- Coenzyme A + Nicotinamide adenine dinucleotide + Pyruvate => Acetyl-CoA + CO2 + Nicotinamide adenine dinucleotide - reduced in the cytosol. Pyruvate dehydrogenase (EC 1.2.1.51, 1.2.4.1, 1.8.1.4, 2.3.1.12), encoded by (NHOLFE_00239 and NHOLFE_00240 and NHOLFE_00807) or (NHOLFE_00239 and NHOLFE_00240 and NHOLFE_05273).
- ATP + H2O + Pyruvate => AMP + 2 H+ + Phosphoenolpyruvate + Phosphate in the cytosol. Phosphoenolpyruvate synthase (EC 2.7.9.2), encoded by NHOLFE_00977 or NHOLFE_05112.
- D-Fructose 1,6-bisphosphate <=> Dihydroxyacetone phosphate + Glyceraldehyde 3-phosphate in the cytosol. Fructose-bisphosphate aldolase (EC 4.1.2.13), encoded by NHOLFE_01217.
- Dihydroxyacetone phosphate <=> Glyceraldehyde 3-phosphate in the cytosol. Triose-phosphate isomerase (EC 5.3.1.1), encoded by NHOLFE_06139.
- Glyceraldehyde 3-phosphate + Nicotinamide adenine dinucleotide + Phosphate <=> 3-Phospho-D-glyceroyl phosphate + H+ + Nicotinamide adenine dinucleotide - reduced in the cytosol. Glyceraldehyde-3-phosphate dehydrogenase (EC 1.2.1.12, 1.2.1.59), encoded by NHOLFE_02256 or NHOLFE_04994.
- 3-Phospho-D-glyceroyl phosphate + H+ + Nicotinamide adenine dinucleotide phosphate - reduced => Glyceraldehyde 3-phosphate + Nicotinamide adenine dinucleotide phosphate + Phosphate in the cytosol. Glyceraldehyde-3-phosphate dehydrogenase (NAD(P)+) (phosphorylating) (EC 1.2.1.13, 1.2.1.59), encoded by NHOLFE_03181.
- 3-Phospho-D-glycerate + ATP <=> 3-Phospho-D-glyceroyl phosphate + ADP in the cytosol. Phosphoglycerate kinase (EC 2.7.2.3), encoded by NHOLFE_01214.
- D-Fructose 1,6-bisphosphate + H2O => D-Fructose 6-phosphate + Phosphate in the cytosol. Fructose-bisphosphatase (EC 3.1.3.11), encoded by NHOLFE_00347 or NHOLFE_04113.
- D-Glucose 6-phosphate <=> D-Fructose 6-phosphate in the cytosol. Glucose-6-phosphate isomerase (EC 5.3.1.9), encoded by NHOLFE_01695.
- D-Glucose 1-phosphate + H2O => D-Glucose + Phosphate in the cytosol. Glucose-1-phosphatase (EC 3.1.3.10), encoded by NHOLFE_00788 or NHOLFE_04113 or NHOLFE_04860.
- D-Glucose (glc__bD_c) <=> D-Glucose (glc__D_c) in the cytosol. Aldose 1-epimerase (glucose), encoded by NHOLFE_02214.
- ATP + D-Glucose => ADP + D-Glucose 6-phosphate + H+ in the cytosol. Hexokinase (D-glucose:ATP) (EC 2.7.1.1, 2.7.1.2), encoded by NHOLFE_02258.
- D-Glucose 6-phosphate + H2O => D-Glucose + Phosphate in the cytosol. Glucose-6-phosphate phosphatase (EC 3.1.3.58, 3.1.3.9), encoded by NHOLFE_00788 or NHOLFE_04113.
- ATP + D-Glucose 1-phosphate + H+ => ADPglucose + Diphosphate in the cytosol. Glucose-1-phosphate adenylyltransferase (EC 2.7.7.27), no gene assigned.
- D-Glycerate 2-phosphate <=> 3-Phospho-D-glycerate in the cytosol. Phosphoglycerate mutase (EC 5.4.2.1, 5.4.2.11, 5.4.2.12), encoded by NHOLFE_00374 or NHOLFE_04824.

Subsystem: Glycolysis / Gluconeogenesis